Model Exported from COBRA Toolbox (hongzhonglu/yeast_GEM_multi_omics_analysis): Arginine and proline metabolism
Organism: Saccharomyces cerevisiae S288C
25 reactions and 15 genes.

- H+ + S-adenosyl-L-methionine → CO2 + S-adenosylmethioninamine in the cytoplasm. adenosylmethionine decarboxylase, encoded by SPE2.
- putrescine + S-adenosylmethioninamine → 5'-S-methyl-5'-thioadenosine + H+ + spermidine in the cytoplasm. spermidine synthase, encoded by SPE3.
- H2O + spermidine + ubiquinone-6 → 4-aminobutanal + trimethylenediamine + ubiquinol-6 in the cytoplasm. deoxyhypusine synthase, cytosolic/mitochondrial, encoded by DYS1.
- 4-aminobutanal + H2O + NADP(+) ⇌ gamma-aminobutyrate + 2 H+ + NADPH in the cytoplasm. 4-Aminobutyraldehyde:NAD+ oxidoreductase, encoded by HFD1. added after new annotation (PR #142)
- 4-aminobutanal + H2O + NAD → gamma-aminobutyrate + 2 H+ + NADH in the cytoplasm. 4-aminobutanal:NAD+ 1-oxidoreductase; 4-aminobutyraldehyde:NAD+ oxidoreductase, encoded by HFD1. added after new annotation (PR #142)
- S-adenosylmethioninamine + spermidine → 5'-S-methyl-5'-thioadenosine + H+ + spermine in the cytoplasm. spermine synthase, encoded by SPE4.
- H2O + oxygen + spermine → 3-aminopropanal + hydrogen peroxide + spermidine in the cytoplasm. poylamine oxidase, encoded by FMS1.
- acetyl-CoA + spermidine → CoA + H+ + N(1)-acetylspermidine in the cytoplasm. spermidine acetyltransferase, no gene assigned.
- acetyl-CoA + spermine → CoA + H+ + N(1)-acetylspermine in the cytoplasm. diamine transaminase, encoded by PAA1.
- 4-aminobutanal + H2O + NAD → gamma-aminobutyrate + 2 H+ + NADH in the cytoplasm. Aminobutyraldehyde dehydrogenase, encoded by ALD4.
- 2-oxoglutarate + erythro-4-hydroxy-L-glutamic acid → 4-hydroxy-2-oxoglutarate + L-glutamate in the cytoplasm. L-erythro-4-hydroxyglutamate:2-oxoglutarate aminotransferase, encoded by AAT2.
- ATP + L-glutamate → ADP + L-gamma-glutamyl phosphate in the cytoplasm. glutamate 5-kinase, encoded by PRO1.
- H+ + L-gamma-glutamyl phosphate + NADPH → L-glutamic 5-semialdehyde + NADP(+) + phosphate in the cytoplasm. glutamate-5-semialdehyde dehydrogenase, encoded by PRO2.
- L-glutamic 5-semialdehyde ⇌ 1-pyrroline-5-carboxylate + H+ + H2O in the cytoplasm. L-glutamate 5-semialdehyde dehydratase, no gene assigned.
- 1-pyrroline-5-carboxylate + 2 H+ + NADPH → L-proline + NADP(+) in the cytoplasm. pyrroline-5-carboxylate reductase, encoded by PRO3.
- 2-oxoglutarate + erythro-4-hydroxy-L-glutamic acid → 4-hydroxy-2-oxoglutarate + L-glutamate in the cytoplasm. L-erythro-4-hydroxyglutamate:2-oxoglutarate aminotransferase, encoded by AAT2.
- H+ + ornithine → CO2 + putrescine in the cytoplasm. ornithine decarboxylase, encoded by SPE1.
- 2-oxoglutarate + ornithine → L-glutamate + L-glutamic 5-semialdehyde in the cytoplasm. ornithine transaminase, encoded by CAR2.
- FAD + L-proline → 1-pyrroline-5-carboxylate + FADH2 in the cytoplasm. proline oxidase (NAD), encoded by PUT1.
- 1-pyrroline-3-hydroxy-5-carboxylic acid + H+ + H2O → L-4-hydroxyglutamic semialdehyde in the cytoplasm. L-1-pyrroline-3-hydroxy-5-carboxylate spontaneous conversion to L-4-hydroxyglutamate semialdehyde, no gene assigned.
- H2O + NAD + N4-Acetylaminobutanal ⇌ 2 H+ + NADH + 4-Acetamidobutanoate in the cytoplasm. N4-Acetylaminobutanal:NAD+ oxidoreductase, encoded by HFD1. added after new annotation (PR #142)
- N-phosphocreatine → phosphate + creatinine in the cytoplasm. R07420, no gene assigned.
- ADP + H+ + N(omega)-phospho-L-arginine ⇌ ATP + L-arginine in the cytoplasm. ATP:L-arginine Nomega-phosphotransferase, no gene assigned.
- 1-pyrroline-3-hydroxy-5-carboxylic acid + 2 H+ + NADPH → NADP(+) + trans-4-hydroxy-L-proline in the cytoplasm. L-hydroxyproline reductase (NADP), encoded by PRO3.
- NAD + trans-4-hydroxy-L-proline ⇌ 1-pyrroline-3-hydroxy-5-carboxylic acid + 2 H+ + NADH in the cytoplasm. trans-4-hydroxy-L-proline dehydrogenase, encoded by PRO3. New rxns from databases curation (PR #304)